GCA_000024265.1 (dienerlab/2026_strain_course): ethanol degradation II
Organism: an organism or community that the file does not name
44 reactions and 7 genes.

1. 2,5-dioxopentanoate:NADP+ 5-oxidoreductase, EC 1.2.1.3
   H2O + NADP + 2,5-Dioxopentanoate ⇌ 2 H+ + 2-Oxoglutarate + NADPH  (cytosol)
   Genes: CP001726_1_1834 or CP001726_1_2473
   KEGG R00264; MetaNetX MNXR106443

2. Ethanol:NAD+ oxidoreductase, EC 1.1.1.1
   NAD + Ethanol ⇌ H+ + NADH + Acetaldehyde  (cytosol)
   Genes: CP001726_1_2472
   KEGG R00754; MetaNetX MNXR95725

3. Acetaldehyde:NAD+ oxidoreductase, EC 1.2.1.3
   H2O + NAD + Acetaldehyde → 2 H+ + NADH + Acetate  (cytosol)
   Genes: CP001726_1_1834 or CP001726_1_2473
   KEGG R00710; MetaNetX MNXR95749

4. Acetate:CoA ligase (AMP-forming), EC 6.2.1.1
   ATP + CoA + Acetate → PPi + H+ + AMP + Acetyl-CoA  (cytosol)
   Genes: CP001726_1_1697 or CP001726_1_1704 or CP001726_1_706
   KEGG R00235; MetaNetX MNXR95413

5. ATP:acetate adenylyltransferase, EC 6.2.1.1
   ATP + Acetate → PPi + Acetyl adenylate  (cytosol)
   Genes: CP001726_1_1697 or CP001726_1_1704 or CP001726_1_706
   KEGG R00316; MetaNetX MNXR105307

6. acetyl adenylate:CoA acetyltransferase, EC 6.2.1.1
   CoA + Acetyl adenylate → H+ + AMP + Acetyl-CoA  (cytosol)
   Genes: CP001726_1_1697 or CP001726_1_1704 or CP001726_1_706
   KEGG R00236; MetaNetX MNXR105304

7. 3-aminopropanal:NAD+ oxidoreductase, EC 1.2.1.3
   2 H+ + NADH + beta-Alanine ⇌ H2O + NAD + 3-Aminopropanal  (cytosol)
   Genes: CP001726_1_1834 or CP001726_1_2473
   KEGG R00904; MetaNetX MNXR95748

8. Glycerol:NAD+ oxidoreductase, EC 1.1.1.21
   NAD + Glycerol ⇌ H+ + NADH + D-Glyceraldehyde  (cytosol)
   Genes: CP001726_1_1695 or CP001726_1_2472
   KEGG R01036; MetaNetX MNXR95709

9. D-Glyceraldehyde:NAD+ oxidoreductase, EC 1.2.1.3
   H2O + NAD + D-Glyceraldehyde → 2 H+ + NADH + Glycerate  (cytosol)
   Genes: CP001726_1_1834 or CP001726_1_2473
   KEGG R01752; MetaNetX MNXR100310

10. 4-Aminobutyraldehyde:NAD+ oxidoreductase, EC 1.2.1.3
   H2O + NADP + 4-Aminobutanal → 2 H+ + NADPH + GABA  (cytosol)
   Genes: CP001726_1_1834 or CP001726_1_2473
   KEGG R01986; MetaNetX MNXR94991

11. Retinol:NAD+ oxidoreductase, EC 1.1.1.1
   NAD + Retinol ⇌ H+ + NADH + Retinal  (cytosol)
   Genes: CP001726_1_2472
   KEGG R02124; MetaNetX MNXR103439

12. (R)-Mevalonate:NAD+ oxidoreductase, EC 1.1.1.1
   NADH + Mevaldate → NAD + Mevalonic acid  (cytosol)
   Genes: CP001726_1_2472
   KEGG R02246; MetaNetX MNXR107403

13. Propane-1,3-diol:NAD+ 1-oxidoreductase, EC 1.1.1.202
   H+ + NADH + Propanal ⇌ NAD + Optal  (cytosol)
   Genes: CP001726_1_2472
   KEGG R02377; MetaNetX MNXR95727

14. 4-aminobutanal:NAD+ 1-oxidoreductase, EC 1.2.1.3
   H2O + NAD + 4-Aminobutanal → 2 H+ + NADH + GABA  (cytosol)
   Genes: CP001726_1_1834 or CP001726_1_2473
   KEGG R02549; MetaNetX MNXR95191

15. Phenylethylalcohol:NAD+ oxidoreductase, EC 1.1.1.1
   NAD + 2-phenylethanol ⇌ H+ + NADH + alpha-Tolualdehyde  (cytosol)
   Genes: CP001726_1_2472
   KEGG R02611; MetaNetX MNXR95722

16. Indole-3-acetaldehyde:NAD+ oxidoreductase, EC 1.2.1.3
   H2O + NAD + Indoleacetaldehyde ⇌ 2 H+ + NADH + Indoleacetate  (cytosol)
   Genes: CP001726_1_1834 or CP001726_1_2473
   KEGG R02678; MetaNetX MNXR95744

17. 2-Propyn-1-al:NAD+ oxidoreductase, EC 1.2.1.3
   H2O + NAD + 2-Propyn-1-al ⇌ 2 H+ + NADH + Propynoate  (cytosol)
   Genes: CP001726_1_1834 or CP001726_1_2473
   KEGG R02940; MetaNetX MNXR107839

18. D-Glucuronolactone:NAD+ oxidoreductase, EC 1.2.1.3
   2 H2O + NAD + Glucurone → 3 H+ + NADH + D-Glucarate  (cytosol)
   Genes: CP001726_1_1834 or CP001726_1_2473
   KEGG R02957; MetaNetX MNXR95753

19. 4-Trimethylammoniobutanal:NAD+ 1-oxidoreductase, EC 1.2.1.3
   H2O + NAD + 4-Trimethylammoniobutanal ⇌ 2 H+ + NADH + gamma-butyrobetaine  (cytosol)
   Genes: CP001726_1_1834 or CP001726_1_2473
   KEGG R03283; MetaNetX MNXR108074

20. 3,4-Dihydroxyphenylacetaldehyde:NAD+ oxidoreductase, EC 1.2.1.3
   H2O + NAD + Protocatechuatealdehyde ⇌ 2 H+ + NADH + Homoprotocatechuate  (cytosol)
   Genes: CP001726_1_1834 or CP001726_1_2473
   KEGG R03300; MetaNetX MNXR94831

21. (S)-Methylmalonate semialdehyde:NAD+ oxidoreductase, EC 1.2.1.3
   H2O + NAD + 3-Oxo-2-methylpropanoate ⇌ 2 H+ + NADH + Methylmalonate  (cytosol)
   Genes: CP001726_1_1834 or CP001726_1_2473

22. Imidazole acetaldehyde:NAD+ oxidoreductase, EC 1.2.1.3
   H2O + NAD + Imidazole acetaldehyde ⇌ 2 H+ + NADH + 4-Imidazoleacetate  (cytosol)
   Genes: CP001726_1_1834 or CP001726_1_2473
   KEGG R04065; MetaNetX MNXR95745

23. 4-Hydroxyphenylethanol:NAD+ oxidoreductase, EC 1.1.1.1
   NAD + Tyrosol ⇌ H+ + NADH + 4-Hydroxyphenylacetaldehyde  (cytosol)
   Genes: CP001726_1_2472
   KEGG R04304; MetaNetX MNXR108795

24. rxn03282, EC 1.1.1.1
   NAD + 5beta-Cholestane-3alpha,7alpha,26-triol ⇌ H+ + NADH + 3alpha,7alpha-Dihydroxy-5beta-cholestan-26-al  (cytosol)
   Genes: CP001726_1_2472
   KEGG R04805; MetaNetX MNXR109129

25. 3alpha,7alpha-Dihydroxy-5beta-cholestan-26-al:NAD+ oxidoreductase, EC 1.2.1.3
   H2O + NAD + 3alpha,7alpha-Dihydroxy-5beta-cholestan-26-al ⇌ 2 H+ + NADH + 3alpha,7alpha-Dihydroxy-5beta-cholestanate  (cytosol)
   Genes: CP001726_1_1834 or CP001726_1_2473
   KEGG R04506; MetaNetX MNXR108934

26. 3,4-Dihydroxyphenylethyleneglycol:NAD+ oxidoreductase, EC 1.1.1.1
   NAD + 3,4-Dihydroxyphenylethyleneglycol ⇌ H+ + NADH + 3,4-Dihydroxymandelaldehyde  (cytosol)
   Genes: CP001726_1_2472
   KEGG R04880; MetaNetX MNXR94833

27. 3,4-Dihydroxymandelaldehyde:NAD+ oxidoreductase, EC 1.2.1.3
   H2O + NAD + 3,4-Dihydroxymandelaldehyde ⇌ 2 H+ + NADH + Dihydroxymandelic acid  (cytosol)
   Genes: CP001726_1_1834 or CP001726_1_2473
   KEGG R04882; MetaNetX MNXR109188

28. 3-Methoxy-4-hydroxyphenylglycolaldehyde:NAD+ oxidoreductase, EC 1.2.1.3
   H2O + NAD + 3-Methoxy-4-hydroxyphenylglycolaldehyde ⇌ 2 H+ + NADH + Vanillylmandelic acid  (cytosol)
   Genes: CP001726_1_1834 or CP001726_1_2473
   KEGG R04891; MetaNetX MNXR109196

29. 5-Hydroxyindoleacetaldehyde:NAD+ oxidoreductase, EC 1.2.1.3
   H2O + NAD + 5-Hydroxyindoleacetaldehyde ⇌ 2 H+ + NADH + 5-Hydroxyindoleacetate  (cytosol)
   Genes: CP001726_1_1834 or CP001726_1_2473
   KEGG R04903; MetaNetX MNXR109205

30. N4-Acetylaminobutanal:NAD+ oxidoreductase, EC 1.2.1.3
   H2O + NAD + N4-Acetylaminobutanal ⇌ 2 H+ + NADH + 4-Acetamidobutanoate  (cytosol)
   Genes: CP001726_1_1834 or CP001726_1_2473
   KEGG R05050; MetaNetX MNXR101805

31. Chloroacetaldehyde:NAD+ oxidoreductase, EC 1.2.1.3
   H2O + NAD + 2-Chloroethanal ⇌ 2 H+ + NADH + Chloroacetic acid  (cytosol)
   Genes: CP001726_1_1834
   KEGG R05286; MetaNetX MNXR109457

32. 3-Methylbutanol:NAD(P) oxidoreductase, EC 1.1.1.1
   NAD + Isoamyl alcohol ⇌ H+ + NADH + 3-Methylbutanal  (cytosol)
   Genes: CP001726_1_2472
   MetaNetX MNXR95720

33. Aldehyde:NAD+ oxidoreductase, EC 1.2.1.3
   H2O + NAD + Perillaldehyde ⇌ 2 H+ + NADH + Perillic acid  (cytosol)
   Genes: CP001726_1_1834 or CP001726_1_2473
   KEGG R06366; MetaNetX MNXR110183

34. 1-hydroxymethylnaphthalene:NAD+ oxidoreductase, EC 1.1.1.1
   NAD + 1-Naphthalenemethanol ⇌ H+ + NADH + 1-Naphthaldehyde  (cytosol)
   Genes: CP001726_1_2472
   KEGG R06917; MetaNetX MNXR110642

35. (2-naphthyl)methanol:NAD+ oxidoreductase, EC 1.1.1.1
   NAD + (2-Naphthyl)methanol ⇌ H+ + NADH + 2-Naphthaldehyde  (cytosol)
   Genes: CP001726_1_2472
   KEGG R06927; MetaNetX MNXR110652

36. Trichloroethanol:NAD+ oxidoreductase, EC 1.1.1.1
   H+ + NADH + Chloral hydrate → H2O + NAD + Trichloroethanol  (cytosol)
   Genes: CP001726_1_2472
   KEGG R07105; MetaNetX MNXR110813

37. 1-octanal dehydrogenase (NAD+), EC 1.2.1.3
   H2O + NAD + octanal ⇌ 2 H+ + NADH + octanoate  (cytosol)
   Genes: CP001726_1_1834 or CP001726_1_2473
   MetaNetX MNXR95760

38. fatty aldehyde dehydrogenase, EC 1.2.1.3
   H2O + NAD + 1-Octanal ⇌ 2 H+ + NADH + octanoate  (cytosol)
   Genes: CP001726_1_1834 or CP001726_1_2473

39. alcophosphamide:NAD+ oxidoreductase, EC 1.1.1.1
   H+ + NADH + Aldophosphamide ⇌ NAD + Alcophosphamide  (cytosol)
   Genes: CP001726_1_2472
   KEGG R08281; MetaNetX MNXR111836

40. 2-phenyl-1,3-propanediol monocarbamate:NAD+ oxidoreductase, EC 1.1.1.1
   NAD + 2-Phenyl-1,3-propanediol monocarbamate ⇌ H+ + NADH + 3-Carbamoyl-2-phenylpropionaldehyde  (cytosol)
   Genes: CP001726_1_2472
   KEGG R08306; MetaNetX MNXR111858

41. 4-hydroxy-5-phenyltetrahydro-1,3-oxazin-2-one:NAD+ oxidoreductase, EC 1.1.1.1
   NAD + 4-Hydroxy-5-phenyltetrahydro-1,3-oxazin-2-one ⇌ H+ + NADH + 5-Phenyl-1,3-oxazinane-2,4-dione  (cytosol)
   Genes: CP001726_1_2472
   KEGG R08310; MetaNetX MNXR111862

42. trans-3-Chloro-2-propene-1-ol:NAD+ oxidoreductase, EC 1.1.1.1
   NAD + trans-3-Chloro-2-propene-1-ol ⇌ H+ + NADH + 3-Chloroallyl aldehyde  (cytosol)
   Genes: CP001726_1_2472
   KEGG R05233; MetaNetX MNXR109409

43. cis-3-Chloro-2-propene-1-ol:NAD+ oxidoreductase, EC 1.1.1.1
   NAD + cis-3-Chloro-2-propene-1-ol ⇌ H+ + NADH + cis-3-Chloroallyl aldehyde  (cytosol)
   Genes: CP001726_1_2472
   KEGG R05234; MetaNetX MNXR109410

44. 3-Butyn-1-al:NAD+ oxidoreductase, EC 1.2.1.3
   H2O + NAD + 3-Butyn-1-al ⇌ 2 H+ + NADH + 3-Butynoate  (cytosol)
   Genes: CP001726_1_1834 or CP001726_1_2473